One subsystem of SRR9205896.asm1 (Gibbons-Lab/2021_microbiome_course_data), a genome-scale metabolic model of an organism or community that the file does not name: 5 reactions and 9 genes.
The model file names no subsystems; reactions are grouped by the subsystem or pathway that their identifiers have in BiGG, VMH, KEGG or MetaCyc, so a group may be only a fragment of its pathway.

1. FRD5, EC 1.3.99.1
   Fumarate + Menaquinol 6 -> Menaquinone 6 + Succinate  (cytosol)

2. 2-oxoglutarate synthase (rev), EC 1.2.7.3
   2-Oxoglutarate + CoA + Oxidized ferredoxin -> H+ + CO2 + Reduced ferredoxin + Succinyl-CoA  (cytosol)
   Genes: k141_131_78 and k141_131_79

3. Pyruvate carboxylase, EC 6.4.1.1
   ATP + Bicarbonate + Pyruvate -> ADP + H+ + Oxaloacetate + Phosphate  (cytosol)
   Genes: k141_113_29 or k141_51_62 or k141_89_23 or k141_89_24 or (k141_113_29 and k141_89_23)

4. Pyruvate dehydrogenase (dihydrolipoamide dehydrogenase) reversible, EC 1.8.1.4
   Dihydrolipoamide + NAD+ -> H+ + Lipoamide + NADH  (cytosol)
   Genes: k141_134_31 or k141_34_27 or k141_71_18

5. Oxoglutarate dehydrogenase (lipoamide), EC 1.2.4.2
   2-Oxoglutarate + H+ + Lipoamide <-> CO2 + S Succinyldihydrolipoamide  (cytosol)

Subsystem: TCA cycle